# Cationic antimicrobial peptide (CAMP) resistance - Thermomonas sp. XSG
KEGG pathway thex01503
Organism: Thermomonas sp. XSG (Prokaryotes > Bacteria > other Gammaproteobacteria > Thermomonas)
The steps and any description are KEGG's general ones. This genome's genes are matched to them by orthology.
Only part of this genome's gene assignments is listed here.
Class: Human Diseases > Drug resistance: antimicrobial

Cationic antimicrobial peptides (CAMPs) play an important role in host defense against microbial infection and are key components of the innate immune response. These are found among all classes of life ranging from prokaryotes to humans. In addition to the natural peptides, thousands of synthetic variants have been produced. CAMPs weaken the integrity of the bacterial inner and outer membranes and subsequently kill bacterial cells. On the other hand, bacteria have developed a number of mechanisms against CAMPs. These resistance mechanisms include decreased affinity to CAMPs by substitution of anionic cell surface constituents with cationic molecules; biosynthesis and crosslinking of cell envelope components; external trapping mechanisms that bind or neutralize the CAMPs by direct secretion of proteins, or the release of CAMPs binding molecules from the host cell surface; membrane efflux pumps; and production of peptidases.

[Interactions and regulation (reference wiring, genes placed by orthology)]
lpxA activates KDO2-lipid A.

[Genes]
lpxA (ICG51_000652): UDP-N-acetylglucosamine acyltransferase [K00677; EC 2.3.1.129]
ICG51_001823: outer membrane protein [K12340]
